# De Novo Triacylglycerol Biosynthesis TG(24:0/16:1(9Z)/24:0) (SMP0020240, PW021115)

Organism: Homo sapiens
Category: Metabolite Pathway / Metabolic

## Description
A triglyceride (TG, triacylglycerol, TAG, or triacylglyceride) is an ester derived from glycerol and three fatty acids. Triglycerides are the main constituents of body fat in humans and other animals, as well as vegetable fat. They are also present in the blood to enable the bidirectional transference of adipose fat and blood glucose from the liver, and are a major component of human skin oils. (Wikipedia) De novo biosynthesis of triglycerides is also known as the phosphatidic acid pathway, and it is mainly associated with the liver and adipose tissue. All membrane-localized enzymes are coloured dark green in the image. First, dihydroxyacetone phosphate (or glycerone phosphate) from glycolysis is used by the cytosolic enzyme glycerol-3-phosphate dehydrogenase [NAD(+)] to synthesize sn-glycerol 3-phosphate. Second, the mitochondrial outer membrane enzyme glycerol-3-phosphate acyltransferase esterifies an acyl-group to the sn-1 position of sn-glycerol 3-phosphate to form 1-acyl-sn-glycerol 3-phosphate (lysophosphatidic acid or LPA). The next three steps are localized to the endoplasmic reticulum membrane. The enzyme 1-acyl-sn-glycerol-3-phosphate acyltransferase converts LPA into phosphatidic acid (1,2-diacyl-sn-glycerol 3-phosphate) by esterifying an acyl-group to the sn-2 position of the glycerol backbone. Next, magnesium-dependent phosphatidate phosphatase catalyzes the conversion of phosphatidic acid into diacylglycerol. Last, the enzyme diacylglycerol O-acyltransferase synthesizes triacylglycerol from diacylglycerol and a fatty acyl-CoA.

## Proteins
Glycerol-3-phosphate acyltransferase 1, mitochondrial (GPAM, Q9HCL2); Glycerol-3-phosphate dehydrogenase [NAD(+)], cytoplasmic (GPD1, P21695); 1-acyl-sn-glycerol-3-phosphate acyltransferase alpha (AGPAT1, Q99943); Diacylglycerol O-acyltransferase 1 (DGAT1, O75907); Phosphatidate phosphatase LPIN1 (LPIN1, Q14693)

## Metabolites
Coenzyme A; DG(24:0/16:1(9Z)/0:0); Dihydroxyacetone phosphate; Glycerol 3-phosphate; Hydrogen Ion; LPA(24:0/0:0); NAD; NADH; PA(24:0/16:1(9Z)); Palmitoleyl-CoA; Phosphate; TG(24:0/16:1(9Z)/24:0); Tetracosanoyl-CoA; Water

## Reactions
1. NADH + Dihydroxyacetone phosphate + Hydrogen Ion => NAD + Glycerol 3-phosphate; catalyst: Glycerol-3-phosphate dehydrogenase [NAD(+)], cytoplasmic (GPD1)
2. Tetracosanoyl-CoA + Glycerol 3-phosphate => Coenzyme A + LPA(24:0/0:0); catalyst: Glycerol-3-phosphate acyltransferase 1, mitochondrial (GPAM)
3. LPA(24:0/0:0) + Palmitoleyl-CoA => Coenzyme A + PA(24:0/16:1(9Z)); catalyst: 1-acyl-sn-glycerol-3-phosphate acyltransferase alpha (AGPAT1)
4. Water + PA(24:0/16:1(9Z)) => DG(24:0/16:1(9Z)/0:0) + Phosphate; catalyst: Phosphatidate phosphatase LPIN1 (LPIN1)
5. Tetracosanoyl-CoA + DG(24:0/16:1(9Z)/0:0) => Coenzyme A + TG(24:0/16:1(9Z)/24:0); catalyst: Diacylglycerol O-acyltransferase 1 (DGAT1)

## Linked pathways
Glycolysis via Dihydroxyacetone phosphate

## References
PMID 18238778, PMID 21873652, PMID 16214399, PMID 8944226, PMID 24549054, PMID 7772607, PMID 14702039, PMID 17974005